A KEGG organism pathway
Organism: Azoarcus olearius DQS-4 (Prokaryotes > Bacteria > Betaproteobacteria > Azoarcus)
Derived from the reference map by orthology, which does not show that the pathway is active here.

## Reaction sequence 1
(1) D-Fructose 6-phosphate => D-Glucosamine 6-phosphate. L-Glutamine + D-Fructose 6-phosphate <=> L-Glutamate + D-Glucosamine 6-phosphate (R00768, EC 2.6.1.16). Catalysed by glutamine---fructose-6-phosphate transaminase (isomerizing): dqs_3781.
(2) D-Glucosamine 6-phosphate => alpha-D-Glucosamine 1-phosphate. alpha-D-Glucosamine 1-phosphate <=> D-Glucosamine 6-phosphate (R02060, EC 5.4.2.10). Catalysed by phosphoglucosamine mutase: dqs_1512.
(3) alpha-D-Glucosamine 1-phosphate => N-Acetyl-alpha-D-glucosamine 1-phosphate. Acetyl-CoA + alpha-D-Glucosamine 1-phosphate <=> CoA + N-Acetyl-alpha-D-glucosamine 1-phosphate (R05332, EC 2.3.1.157). Catalysed by bifunctional UDP-N-acetylglucosamine pyrophosphorylase / glucosamine-1-phosphate N-acetyltransferase: dqs_3782.
(4) N-Acetyl-alpha-D-glucosamine 1-phosphate => UDP-N-acetyl-alpha-D-glucosamine. UTP + N-Acetyl-alpha-D-glucosamine 1-phosphate <=> Diphosphate + UDP-N-acetyl-alpha-D-glucosamine (R00416, EC 2.7.7.23). Catalysed by bifunctional UDP-N-acetylglucosamine pyrophosphorylase / glucosamine-1-phosphate N-acetyltransferase: dqs_3782.
(5) UDP-N-acetyl-alpha-D-glucosamine => UDP-N-acetyl-3-(1-carboxyvinyl)-D-glucosamine. Phosphoenolpyruvate + UDP-N-acetyl-alpha-D-glucosamine <=> UDP-N-acetyl-3-(1-carboxyvinyl)-D-glucosamine + Orthophosphate (R00660, EC 2.5.1.7). Catalysed by UDP-N-acetylglucosamine 1-carboxyvinyltransferase: dqs_0885.
(6) UDP-N-acetyl-3-(1-carboxyvinyl)-D-glucosamine => UDP-N-acetylmuramate. UDP-N-acetylmuramate + NAD+ <=> UDP-N-acetyl-3-(1-carboxyvinyl)-D-glucosamine + NADH + H+ (R03191, EC 1.3.1.98). Catalysed by UDP-N-acetylmuramate dehydrogenase: dqs_3834. Alternatively: UDP-N-acetylmuramate + NADP+ <=> UDP-N-acetyl-3-(1-carboxyvinyl)-D-glucosamine + NADPH + H+ (R03192, EC 1.3.1.98). Catalysed by UDP-N-acetylmuramate dehydrogenase: dqs_3834.

## Reaction sequence 2
(1) Sedoheptulose 7-phosphate <=> D-glycero-beta-D-manno-Heptose 7-phosphate (R05645, EC 5.3.1.28). Catalysed by D-sedoheptulose 7-phosphate isomerase: dqs_0941.
(2) D-glycero-beta-D-manno-Heptose 7-phosphate => D-glycero-beta-D-manno-Heptose 1,7-bisphosphate. ATP + D-glycero-beta-D-manno-Heptose 7-phosphate <=> ADP + D-glycero-beta-D-manno-Heptose 1,7-bisphosphate (R05646, EC 2.7.1.167). Catalysed by D-glycero-beta-D-manno-heptose-7-phosphate kinase: dqs_3706.
(3) D-glycero-beta-D-manno-Heptose 1,7-bisphosphate => D-glycero-beta-D-manno-Heptose 1-phosphate. D-glycero-beta-D-manno-Heptose 1,7-bisphosphate + H2O <=> D-glycero-beta-D-manno-Heptose 1-phosphate + Orthophosphate (R05647, EC 3.1.3.82). Catalysed by D-glycero-D-manno-heptose 1,7-bisphosphate phosphatase: dqs_0857, dqs_1956.
(4) D-glycero-beta-D-manno-Heptose 1-phosphate => ADP-D-glycero-beta-D-manno-heptose. ATP + D-glycero-beta-D-manno-Heptose 1-phosphate <=> Diphosphate + ADP-D-glycero-beta-D-manno-heptose (R05644, EC 2.7.7.70). Catalysed by D-glycero-beta-D-manno-heptose 1-phosphate adenylyltransferase: dqs_3443.
(5) ADP-D-glycero-beta-D-manno-heptose <=> ADP-L-glycero-beta-D-manno-heptose (R05176, EC 5.1.3.20). Catalysed by ADP-L-glycero-D-manno-heptose 6-epimerase: dqs_3707.

## Reaction sequence 3
(1) D-Ribulose 5-phosphate => D-Arabinose 5-phosphate. D-Arabinose 5-phosphate <=> D-Ribulose 5-phosphate (R01530, EC 5.3.1.13). Catalysed by arabinose-5-phosphate isomerase: dqs_0864.
(2) D-Arabinose 5-phosphate => 3-Deoxy-D-manno-octulosonate 8-phosphate. 3-Deoxy-D-manno-octulosonate 8-phosphate + Orthophosphate <=> Phosphoenolpyruvate + D-Arabinose 5-phosphate + H2O (R03254, EC 2.5.1.55). Catalysed by 2-dehydro-3-deoxyphosphooctonate aldolase (KDO 8-P synthase): dqs_2278.
(3) 3-Deoxy-D-manno-octulosonate 8-phosphate => 3-Deoxy-D-manno-octulosonate. 3-Deoxy-D-manno-octulosonate 8-phosphate + H2O <=> 3-Deoxy-D-manno-octulosonate + Orthophosphate (R03350, EC 3.1.3.45). Catalysed by 3-deoxy-D-manno-octulosonate 8-phosphate phosphatase (KDO 8-P phosphatase): dqs_0863.
(4) 3-Deoxy-D-manno-octulosonate => CMP-3-deoxy-D-manno-octulosonate. CTP + 3-Deoxy-D-manno-octulosonate <=> Diphosphate + CMP-3-deoxy-D-manno-octulosonate (R03351, EC 2.7.7.38). Catalysed by 3-deoxy-manno-octulosonate cytidylyltransferase (CMP-KDO synthetase): dqs_1595.

## Reaction sequence 4
(1) D-Glucose 1-phosphate => dTDP-glucose. dTTP + D-Glucose 1-phosphate <=> Diphosphate + dTDP-glucose (R02328, EC 2.7.7.24). Catalysed by glucose-1-phosphate thymidylyltransferase: dqs_2030.
(2) dTDP-glucose => dTDP-4-oxo-6-deoxy-D-glucose. dTDP-glucose <=> dTDP-4-oxo-6-deoxy-D-glucose + H2O (R06513, EC 4.2.1.46). Catalysed by dTDP-glucose 4,6-dehydratase: dqs_2032.
(3) dTDP-4-oxo-6-deoxy-D-glucose <=> dTDP-4-dehydro-beta-L-rhamnose (R06514, EC 5.1.3.13). Catalysed by dTDP-4-dehydrorhamnose 3,5-epimerase: dqs_2029.
(4) dTDP-4-dehydro-beta-L-rhamnose => dTDP-L-rhamnose. dTDP-L-rhamnose + NADP+ <=> dTDP-4-dehydro-beta-L-rhamnose + NADPH + H+ (R02777, EC 1.1.1.133). Catalysed by dTDP-4-dehydrorhamnose reductase: dqs_2031.

## Reaction sequence 5
(1) alpha-D-Glucose => alpha-D-Glucose 6-phosphate. ATP + alpha-D-Glucose <=> ADP + alpha-D-Glucose 6-phosphate (R01786, EC 2.7.1.2). Catalysed by glucokinase: dqs_1949, dqs_2443.
(2) alpha-D-Glucose 6-phosphate => D-Glucose 1-phosphate. D-Glucose 1-phosphate <=> alpha-D-Glucose 6-phosphate (R00959, EC 5.4.2.2). Catalysed by phosphomannomutase / phosphoglucomutase: dqs_2913.
(3) D-Glucose 1-phosphate => UDP-glucose. UTP + D-Glucose 1-phosphate <=> Diphosphate + UDP-glucose (R00289, EC 2.7.7.9). Catalysed by UTP--glucose-1-phosphate uridylyltransferase: dqs_2155; UTP---glucose-1-phosphate uridylyltransferase: dqs_2364.

## Reaction sequence 6
(1) D-Fructose 6-phosphate <=> D-Mannose 6-phosphate. D-Mannose 6-phosphate <=> D-Fructose 6-phosphate (R00772, EC 5.3.1.8). Catalysed by mannose-1-phosphate guanylyltransferase / mannose-6-phosphate isomerase: dqs_2214.
(2) D-Mannose 6-phosphate <=> D-Mannose 1-phosphate (R01818, EC 5.4.2.8). Catalysed by phosphomannomutase / phosphoglucomutase: dqs_2913.
(3) D-Mannose 1-phosphate => GDP-mannose. GTP + D-Mannose 1-phosphate <=> Diphosphate + GDP-mannose (R00885, EC 2.7.7.13). Catalysed by mannose-1-phosphate guanylyltransferase: dqs_2364; mannose-1-phosphate guanylyltransferase / mannose-6-phosphate isomerase: dqs_2214.

## Reaction sequence 7
(1) GDP-mannose => GDP-4-dehydro-6-deoxy-D-mannose. GDP-mannose <=> GDP-4-dehydro-6-deoxy-D-mannose + H2O (R00888, EC 4.2.1.47). Catalysed by GDPmannose 4,6-dehydratase: dqs_3730.
(2) GDP-4-dehydro-6-deoxy-D-mannose => GDP-L-fucose. GDP-L-fucose + NADP+ <=> GDP-4-dehydro-6-deoxy-D-mannose + NADPH + H+ (R05692, EC 1.1.1.271). Catalysed by GDP-L-fucose synthase: dqs_3729, dqs_3742.

## Reaction sequence 8
(1) UDP-glucose => UDP-glucuronate. UDP-glucose + H2O + 2 NAD+ <=> UDP-glucuronate + 2 NADH + 2 H+ (R00286, EC 1.1.1.22). Catalysed by UDPglucose 6-dehydrogenase: dqs_1184, dqs_2365.
(2) UDP-glucuronate <=> UDP-D-galacturonate (R01385, EC 5.1.3.6). Catalysed by UDP-glucuronate 4-epimerase: dqs_0923.

## Reaction sequence 9 (genes listed for only part of it)
(1) Sedoheptulose 7-phosphate <=> D-glycero-alpha-D-manno-Heptose 7-phosphate (R09769, EC 5.3.1.28). Catalysed by D-sedoheptulose 7-phosphate isomerase: dqs_0941.
(2) D-glycero-alpha-D-manno-Heptose 7-phosphate => D-glycero-alpha-D-manno-Heptose 1,7-bisphosphate. Reaction R09770. No gene is listed for this step.
(3) D-glycero-alpha-D-manno-Heptose 1,7-bisphosphate => D-glycero-alpha-D-manno-Heptose 1-phosphate. D-glycero-alpha-D-manno-Heptose 1,7-bisphosphate + H2O <=> D-glycero-alpha-D-manno-Heptose 1-phosphate + Orthophosphate (R09771, EC 3.1.3.83). Catalysed by D-glycero-D-manno-heptose 1,7-bisphosphate phosphatase: dqs_0857, dqs_1956.
(4) D-glycero-alpha-D-manno-Heptose 1-phosphate => GDP-D-glycero-alpha-D-manno-heptose. Reaction R09772. No gene is listed for this step.

## Reaction sequence 10 (genes listed for only part of it)
(1) UDP-N-acetyl-alpha-D-glucosamine => UDP-N-acetyl-2-amino-2-deoxy-D-glucuronate. UDP-N-acetyl-alpha-D-glucosamine + 2 NAD+ + H2O <=> UDP-N-acetyl-2-amino-2-deoxy-D-glucuronate + 2 NADH + 2 H+ (R00421, EC 1.1.1.136). Catalysed by UDP-N-acetyl-D-glucosamine/UDP-N-acetyl-D-galactosamine dehydrogenase: dqs_3322.
(2) UDP-N-acetyl-2-amino-2-deoxy-D-glucuronate <=> UDP-N-acetyl-D-galactosaminuronic acid. Reaction R08706. No gene is listed for this step.
(3) From the substrate of step 1: UDP-N-acetyl-alpha-D-glucosamine <=> UDP-N-acetyl-D-galactosamine. Reaction R00418. No gene is listed for this step.
(4) UDP-N-acetyl-D-galactosamine => UDP-N-acetyl-D-galactosaminuronic acid. UDP-N-acetyl-D-galactosamine + 2 NAD+ + H2O <=> UDP-N-acetyl-D-galactosaminuronic acid + 2 NADH + 2 H+ (R06894, EC 1.1.1.-). Catalysed by UDP-N-acetyl-D-glucosamine/UDP-N-acetyl-D-galactosamine dehydrogenase: dqs_3322.

## Reaction sequence 11 (genes listed for only part of it)
(1) UDP-N-acetyl-alpha-D-glucosamine => UDP-2-acetamido-4-dehydro-2,6-dideoxyglucose. Reaction R10266. No gene is listed for this step.
(2) UDP-2-acetamido-4-dehydro-2,6-dideoxyglucose => UDP-2-acetamido-2,6-dideoxy-alpha-D-glucose. UDP-2-acetamido-4-dehydro-2,6-dideoxyglucose + NADPH + H+ <=> UDP-2-acetamido-2,6-dideoxy-alpha-D-glucose + NADP+ (R12556, EC 1.1.1.426). Catalysed by UDP-N-acetyl-alpha-D-quinovosamine dehydrogenase: dqs_3726. Alternatively: UDP-2-acetamido-4-dehydro-2,6-dideoxyglucose + NADH + H+ <=> UDP-2-acetamido-2,6-dideoxy-alpha-D-glucose + NAD+ (R12760, EC 1.1.1.426). Catalysed by UDP-N-acetyl-alpha-D-quinovosamine dehydrogenase: dqs_3726.

## Reaction sequence 12 (genes listed for only part of it)
(1) 1,6-Anhydro-N-acetyl-beta-muramate => N-Acetylmuramic acid 6-phosphate. Reaction R12755. No gene is listed for this step.
(2) N-Acetylmuramic acid 6-phosphate => N-Acetylmuramate. Reaction R11785. No gene is listed for this step.
(3) N-Acetylmuramate => N-Acetylmuramic acid alpha-1-phosphate. N-Acetylmuramate + ATP <=> N-Acetylmuramic acid alpha-1-phosphate + ADP (R11024, EC 2.7.1.221). Catalysed by N-acetylmuramate 1-kinase: dqs_3028.
(4) N-Acetylmuramic acid alpha-1-phosphate => UDP-N-acetylmuramate. N-Acetylmuramic acid alpha-1-phosphate + UTP <=> UDP-N-acetylmuramate + Diphosphate (R11025, EC 2.7.7.99). Catalysed by N-acetyl-alpha-D-muramate 1-phosphate uridylyltransferase: dqs_3029.

## Further reactions
CDP-4-dehydro-6-deoxy-D-glucose => CDP-4-dehydro-3,6-dideoxy-D-glucose. CDP-4-dehydro-3,6-dideoxy-D-glucose + NAD+ + H2O <=> CDP-4-dehydro-6-deoxy-D-glucose + NADH + H+ (R03391, EC 1.17.1.1). Catalysed by CDP-4-dehydro-6-deoxyglucose reductase, E3: dqs_3639.
CDP-4-dehydro-6-deoxy-D-glucose => CDP-4-dehydro-3,6-dideoxy-D-glucose. CDP-4-dehydro-3,6-dideoxy-D-glucose + NADP+ + H2O <=> CDP-4-dehydro-6-deoxy-D-glucose + NADPH + H+ (R03392, EC 1.17.1.1). Catalysed by CDP-4-dehydro-6-deoxyglucose reductase, E3: dqs_3639.
UDP-glucuronate => UDP-D-xylose. UDP-glucuronate <=> UDP-D-xylose + CO2 (R01384, EC 4.1.1.35). Catalysed by UDP-glucuronate decarboxylase: dqs_0036, dqs_1951.
UDP-N-acetyl-alpha-D-glucosamine <=> UDP-N-acetyl-D-mannosamine (R00420, EC 5.1.3.14). Catalysed by UDP-N-acetylglucosamine 2-epimerase (non-hydrolysing): dqs_3417.
UDP-glucose <=> UDP-alpha-D-galactose (R00291, EC 5.1.3.2). Catalysed by UDP-glucose 4-epimerase: dqs_3528.
D-Glucose 1-phosphate => ADP-glucose. ATP + D-Glucose 1-phosphate <=> Diphosphate + ADP-glucose (R00948, EC 2.7.7.27). Catalysed by glucose-1-phosphate adenylyltransferase: dqs_1946.
GDP-mannose => GDP-D-mannuronate. GDP-mannose + H2O + 2 NAD+ <=> GDP-D-mannuronate + 2 NADH + 2 H+ (R00880, EC 1.1.1.132). Catalysed by GDP-mannose 6-dehydrogenase: dqs_3408.
alpha-D-Glucose 6-phosphate <=> D-Fructose 6-phosphate (R13199, EC 5.3.1.9). Catalysed by glucose-6-phosphate isomerase: dqs_1642.
N-Acetyl-D-glucosamine => N-Acetyl-alpha-D-glucosamine 1-phosphate. N-Acetyl-D-glucosamine + ATP <=> N-Acetyl-alpha-D-glucosamine 1-phosphate + ADP (R08968, EC 2.7.1.162, 2.7.1.-). Catalysed by N-acetylmuramate 1-kinase: dqs_3028.

Name of this pathway: Biosynthesis of nucleotide sugars - Azoarcus olearius DQS-4
KEGG pathway aoa01250
Class: Pathway map

## Modules complete in this genome
CMP-KDO biosynthesis, ribulose-5P => CMP-KDO (M00063)
ADP-LDmanHep biosynthesis, sedoheptulose-7P => ADP-LDmanHep (M00064)
UDP-Glc biosynthesis, Glc => UDP-Glc (M00549)
dTDP-L-Rha biosynthesis, Glc-1P => dTDP-L-Rha (M00793)
UDP-GlcNAc biosynthesis, prokaryotes, Fru-6P => UDP-GlcNAc (M00909)
UDP-MurNAc biosynthesis, Fru-6P => UDP-MurNAc (M00995)
GDP-L-Fuc biosynthesis, GDP-Man => GDP-L-Fuc (M01016)
UDP-GlcA/GalA biosynthesis, UDP-Glc => UDP-GlcA => UDP-GalA (M00999)
GDP-Man biosynthesis, Fru-6P => GDP-Man (M01000)
